pyrimidine deoxyribonucleotide phosphorylation in an organism or community that the file does not name
Subsystem of bin_196 (David-Lee86/min-com-choc), a genome-scale metabolic model of an organism or community that the file does not name. It holds 4 reactions and 5 genes.

reaction | equation | compartment | EC | gene rule | PMID
DTMPKI-RXN: ATP:dTMP phosphotransferase | ATP + dTMP → ADP + dTDP | cytosol | - | (bin_196_contig130_618_785_-) or (bin_196_contig20_374_607_+) or (bin_196_contig130_430_615_-) | -
DTDPKIN-RXN: ATP:nucleoside-diphosphate phosphatransferase | ATP + dTDP → ADP + dTTP | cytosol | - | bin_196_contig97_2872_3303_+ | -
RXN-7913: ATP:CMP phosphotransferase | ATP + dCMP → ADP + dCDP | cytosol | - | bin_196_contig120_7858_8493_- | -
DCDPKIN-RXN: ATP:nucleoside-diphosphate phosphatransferase | ATP + dCDP → ADP + dCTP | cytosol | - | bin_196_contig97_2872_3303_+ | -